Puniya2021 - Naive CD4+ T cell metabolic model (tkn-tub/bioelectrodynamics): Aminosugar metabolism
Organism: Homo sapiens
17 reactions and 16 genes.

- N-Acetyl-D-Galactosamine + ATP => N-Acetyl-D-Galactosamine 1-Phosphate + ADP + H+ in the cytoplasm. N-Acetylgalactosamine Kinase (EC 2.7.1.157, 2.7.1.162), no gene assigned.
- N-Acetyl-D-Galactosamine 1-Phosphate + H+ + Uridine-5'-TrIphosphate => Diphosphate + Uridine-5'-Diphosphate-N-Acetyl-D-Galactosamine in the cytoplasm. UDP-N-Acetylgalactosamine Diphosphorylase (EC 2.7.7.83), no gene assigned.
- Uridine-5'-Diphosphate-N-Acetyl-Alpha-D-Glucosamine <=> Uridine-5'-Diphosphate-N-Acetyl-D-Galactosamine in the cytoplasm. UDP-N-Acetylglucosamine 4-Epimerase (EC 5.1.3.7), encoded by GALE.
- N-Acetyl-D-Galactosamine + Iinosine-5'-Triphosphate => N-Acetyl-D-Galactosamine 1-Phosphate + H+ + Inosine-5'-Diphosphate in the cytoplasm. N-Acetylgalactosamine Kinase (ITP), no gene assigned.
- H2O + D-Mannose 6-Phosphate + Phosphoenolpyruvate => 2-Keto-3-Deoxy-D-Glycero-D-Galactononic Acid 9-Phosphate + Orthophosphate in the cytoplasm. N-Acetylneuraminate 9-Phosphate Pyruvate-Lyase (Pyruvate-Phosphorylating) (EC 2.5.1.56), encoded by NANS. PMID 10749855. EC-2.5.1.56 NCD
- H2O + 2-Keto-3-Deoxy-D-Glycero-D-Galactononic Acid 9-Phosphate => 2-Keto-3-Deoxy-D-Glycero-D-Galactononic Acid + Orthophosphate in the cytoplasm. 2-Keto-3Deoxy-D-Glycero-D-Galactononic Acid Phosphohydrolase, no gene assigned.
- ATP + D-Glucosamine => ADP + D-Glucosamine-6-Phosphate + H+ in the cytoplasm. Hexokinase (D-Glucosamine:ATP) (EC 2.7.1.1), encoded by GCK or HK2 or HK1 or HKDC1 or HK3. D-Glucose, D-mannose, D-fructose, sorbitol and D-glucosamine can act as acceptors; ITP and dATP can act as donors. The liver isoenzyme has sometimes been called glucokinase.
- D-Glucosamine-6-Phosphate + H2O => D-Fructose 6-Phosphate + Ammonium in the cytoplasm. Glucosamine-6-Phosphate Deaminase (EC 3.5.99.6), encoded by GNPDA2 or GNPDA1. PMID 9714720. Previously EC 5.3.1.10
- D-Fructose 6-Phosphate + L-Glutamine => D-Glucosamine-6-Phosphate + L-Glutamate in the cytoplasm. Glutamine-Fructose-6-Phosphate Transaminase (EC 2.6.1.16), encoded by GFPT1 or GFPT2.
- H2O + Uridine-5'-Diphosphate-N-Acetyl-Alpha-D-Glucosamine => N-Acetyl-D-Mannosamine + H+ + Uridine Diphosphate in the endoplasmic_reticulum. UDP-N-Acetyl-D-Glucosamine 2-Epimerase (EC 5.1.3.14), encoded by GNE.
- D-Glucosamine + Iinosine-5'-Triphosphate => D-Glucosamine-6-Phosphate + H+ + Inosine-5'-Diphosphate in the cytoplasm. Hexokinase (EC 2.7.1.1), encoded by HK1 or HK2 or HK3.
- Deoxyadenosine Triphosphate + D-Glucosamine => Deoxyadenosine Diphosphate + D-Glucosamine-6-Phosphate + H+ in the cytoplasm. Hexokinase (EC 2.7.1.1), encoded by HK1 or HK2 or HK3.
- H2O + Uridine-5'-Diphosphate-N-Acetyl-Alpha-D-Glucosamine => N-Acetyl-D-Mannosamine + H+ + Uridine Diphosphate in the cytoplasm. UDP-N-Acetyl-D-Glucosamine 2-Epimerase (Hydrolysis) (EC 5.1.3.14), encoded by GNE.
- N-Acetylneuraminate <=> N-Acetyl-D-Mannosamine + Pyruvate in the cytoplasm. N-Acetylneuraminate Lyase (Reversible) (EC 4.1.3.3), no gene assigned.
- N-Acetyl-D-Mannosamine + ATP => N-Acetyl-D-Mannosamine 6-Phosphate + ADP + H+ in the cytoplasm. N-Acetyl-D-Mannosamine Kinase (EC 2.7.1.60), encoded by GNE or NAGK. JLR - Kegg R02705
- N-Acetyl-D-Mannosamine 6-Phosphate + H2O + Phosphoenolpyruvate => N-Acetylneuraminate 9-Phosphate + Orthophosphate in the cytoplasm. N-Acetylneuraminate 9-Phosphate Pyruvate-Lyase (Pyruvate-Phosphorylating) (EC 2.5.1.56), encoded by NANS. PMID 10749855. EC-2.5.1.56 NCD
- N-Acetylneuraminate 9-Phosphate + H2O => N-Acetylneuraminate + Orthophosphate in the cytoplasm. N-Acetylneuraminate 9-Phosphate Phosphohydrolase (EC 3.1.3.29), encoded by NANP or ACP5 or ACP6.